A KEGG organism pathway
Organism: Streptomyces sp. RLB1-33 (Prokaryotes > Bacteria > Actinomycetota > Streptomyces)
The steps and any description are KEGG's general ones. This genome's genes are matched to them by orthology.

Reactions:
* Demethylphosphinothricin => N-Acetyldemethylphosphinothricin. Demethylphosphinothricin + Acetyl-CoA <=> N-Acetyldemethylphosphinothricin + CoA (R08871, EC 2.3.1.183). Catalysed by phosphinothricin acetyltransferase: HEP84_23050.
* L-Phosphinothricin => N-Acetylphosphinothricin. Acetyl-CoA + L-Phosphinothricin <=> CoA + N-Acetylphosphinothricin (R08938, EC 2.3.1.183). Catalysed by phosphinothricin acetyltransferase: HEP84_23050.
* N-Monomethyl-2-aminoethylphosphonate => Phosphonoacetaldehyde. N-Monomethyl-2-aminoethylphosphonate + Oxygen + H2O <=> Phosphonoacetaldehyde + Methylamine + Hydrogen peroxide (R13384, EC 1.5.3.27). Catalysed by 2-(methylaminoethyl)phosphonate oxidase: HEP84_21015.
* 2-Aminoethylphosphonate => Phosphonoacetaldehyde. 2-Aminoethylphosphonate + Oxygen + H2O <=> Phosphonoacetaldehyde + Ammonia + Hydrogen peroxide (R13389, EC 1.5.3.27). Catalysed by 2-(methylaminoethyl)phosphonate oxidase: HEP84_21015.

Name of this pathway: Phosphonate and phosphinate metabolism - Streptomyces sp. RLB1-33
KEGG pathway strl00440
Class: Metabolism > Metabolism of other amino acids
